# Bacterial secretion system - Campylobacter jejuni subsp. jejuni 00-2426
KEGG pathway cjej03070
Organism: Campylobacter jejuni subsp. jejuni 00-2426 (Prokaryotes > Bacteria > Campylobacterota > Campylobacter)
The steps and any description are KEGG's general ones. This genome's genes are matched to them by orthology.
Class: Environmental Information Processing > Membrane transport

## Genes
- N564_00998: multidrug transporter [K12340]
- N564_01466: general secretion pathway protein GspD [K02453]
- N564_01462: general secretion pathway protein GspF [K02455]
- N564_00665: hypothetical protein [K02456]
- N564_01339: hypothetical protein [K02456]
- N564_01463: general secretion pathway protein GspE [K02454; EC 7.4.2.8]
- N564_01060: preprotein translocase subunit SecD [K03072]
- secF (N564_01059): preprotein translocase subunit SecF [K03074]
- N564_00459: preprotein translocase subunit SecE [K03073]
- N564_00220: preprotein translocase subunit SecG [K03075]
- N564_01681: preprotein translocase subunit SecY [K03076]
- N564_01061: preprotein translocase subunit YajC [K03210]
- N564_00929: insertase [K03217]
- N564_00913: preprotein translocase subunit SecA [K03070; EC 7.4.2.8]
- N564_01168: cell division protein FtsY [K03110]
- N564_00693: signal recognition particle [K03106; EC 3.6.5.4]
- N564_01138: preprotein translocase subunit TatA [K03116]
- N564_00567: preprotein translocase subunit TatB [K03117]
- N564_00566: preprotein translocase subunit TatC [K03118]
